Sulfur Metabolism (Isethionate) (SMP0438699)

Organism: Fusobacterium nucleatum subsp. nucleatum ATCC 25586
Category: Metabolite Pathway / Metabolic
Propagated by homology from SMP0000943

Description
The sulfur metabolism pathway starts in three possible ways. The first is the uptake of sulfate through an active transport reaction via a sulfate transport system containing an ATP-binding protein which hydrolyses ATP. Sulfate is converted by the sulfate adenylyltransferase enzymatic complex to adenosine phosphosulfate through the addition of adenine from a molecule of ATP, along with one phosphate group. Adenosine phosphosulfate is further converted to phoaphoadenosine phosphosulfate through an ATP hydrolysis and dehydrogenation reaction by the adenylyl-sulfate kinase. Phoaphoadenosine phosphosulfate is finally dehydrogenated and converted to sulfite by phosphoadenosine phosphosulfate reductase. This reaction requires magnesium, and adenosine 3',5'-diphosphate is the bi-product. A thioredoxin is also oxidized. Sulfite can also be produced from the dehydrogenation of cyanide along with the conversion of thiosulfate to thiocyanate by the thiosulfate sulfurtransferase enzymatic complex. Sulfite next undergoes a series of reactions that lead to the production of pyruvic acid, which is a precursor for pathways such as gluconeogenesis. The first reaction in this series is the conversion of sulfite to hydrogen sulfide through hygrogenation and the deoxygenation of sulfite to form a water molecule. The reaction is catalyzed by the sulfite reductase [NADPH] flavoprotein alpha and beta components. Siroheme, 4Fe-4S, flavin mononucleotide, and FAD function as cofactors or prosthetic groups. Hydrogen sulfide next undergoes dehydrogenation in a reversible reaction to form L-Cysteine and acetic acid, via the cysteine synthase complex and the coenzyme pyridoxal 5'-phosphate. L-Cysteine is dehydrogenated and converted to 2-aminoacrylic acid (a bronsted acid) and hydrogen sulfide(which may be reused) by a larger enzymatic complex composed of cysteine synthase A/B, protein malY, cystathionine-β-lyase, and tryptophanase, along with the coenzyme pyridoxal 5'-phosphate. 2-aminoacrylic acid isomerizes to 2-iminopropanoate, which along with a water molecule and a hydrogen ion is lastly converted to pyruvic acid and ammonium in a spontaneous fashion. The second possible initial starting point for sulfur metabolism is the import of taurine(an alternate sulfur source) into the cytoplasm via the taurine ABC transporter complex. Taurine, oxoglutaric acid, and oxygen are converted to sulfite by the alpha-ketoglutarate-dependent taurine dioxygenase. Carbon dioxide, succinic acid, and aminoacetaldehyde are bi-products of this reaction. Sulfite next enters pyruvic acid synthesis as already described. The third variant of sulfur metabolism starts with the import of an alkyl sulfate, in this case 1-butanesulfonate, into the cytoplasm via an aliphatic sulfonate ABC transporter complex which hydrolyses ATP. 1-butanesulfonate is dehydrogenated and along with oxygen is converted to sulfite and betaine aldehyde by the FMNH2-dependent alkanesulfonate monooxygenase enzyme. Water and flavin mononucleotide(which is used in a subsequent reaction as a prosthetic group) are also produced. Sulfite is next converted to pyruvic acid by the process already described.